Pathway: Pentose phosphate pathway - Lacticaseibacillus rhamnosus LOCK900
KEGG pathway lro00030
Organism: Lacticaseibacillus rhamnosus LOCK900 (Prokaryotes > Bacteria > Bacilli > Lacticaseibacillus)
Projected from a reference pathway through KEGG orthologs, so not all of it need apply to this organism.
Class: Metabolism > Carbohydrate metabolism

The pentose phosphate pathway is a process of glucose turnover that produces NADPH as reducing equivalents and pentoses as essential parts of nucleotides. There are two different phases in the pathway. One is irreversible oxidative phase in which glucose-6P is converted to ribulose-5P by oxidative decarboxylation, and NADPH is generated. The other is reversible non-oxidative phase in which phosphorylated sugars are interconverted to generate xylulose-5P, ribulose-5P, and ribose-5P. Phosphoribosyl pyrophosphate (PRPP) formed from ribose-5P is an activated compound used in the biosynthesis of histidine and purine/pyrimidine nucleotides. This pathway map also shows the Entner-Doudoroff pathway where 6-P-gluconate is dehydrated and then cleaved into pyruvate and glyceraldehyde-3P.

Pentose phosphate pathway, oxidative phase, glucose-6P => ribulose-5P (module M00006, complete in this genome):
(1) beta-D-Glucose 6-phosphate => D-Glucono-1,5-lactone 6-phosphate. beta-D-Glucose 6-phosphate + NADP+ <=> D-Glucono-1,5-lactone 6-phosphate + NADPH + H+ (R02736, EC 1.1.1.363, 1.1.1.49). Catalysed by glucose-6-phosphate 1-dehydrogenase: LOCK900_0704. Alternatively: beta-D-Glucose 6-phosphate + NAD+ <=> D-Glucono-1,5-lactone 6-phosphate + NADH + H+ (R10907, EC 1.1.1.363). Catalysed by glucose-6-phosphate 1-dehydrogenase: LOCK900_0704.
(2) D-Glucono-1,5-lactone 6-phosphate => 6-Phospho-D-gluconate. D-Glucono-1,5-lactone 6-phosphate + H2O <=> 6-Phospho-D-gluconate (R02035, EC 3.1.1.31). Catalysed by 6-phosphogluconolactonase: LOCK900_0833.
(3) 6-Phospho-D-gluconate => D-Ribulose 5-phosphate. 6-Phospho-D-gluconate + NADP+ <=> D-Ribulose 5-phosphate + CO2 + NADPH + H+ (R01528, EC 1.1.1.44). Catalysed by 6-phosphogluconate dehydrogenase: LOCK900_0258, LOCK900_1670. Alternatively: 6-Phospho-D-gluconate + NAD+ <=> D-Ribulose 5-phosphate + CO2 + NADH + H+ (R10221, EC 1.1.1.343). Catalysed by 6-phosphogluconate dehydrogenase: LOCK900_0258, LOCK900_1670.

Pentose phosphate pathway (Pentose phosphate cycle) (module M00004, partly present):
(1) beta-D-Glucose 6-phosphate => D-Glucono-1,5-lactone 6-phosphate. Reaction R02736 (LOCK900_0704), as in step 1 of module M00006. Alternatively: Reaction R10907 (LOCK900_0704), as in step 1 of module M00006.
(2) D-Glucono-1,5-lactone 6-phosphate => 6-Phospho-D-gluconate. Reaction R02035 (LOCK900_0833), as in step 2 of module M00006.
(3) 6-Phospho-D-gluconate => D-Ribulose 5-phosphate. Reaction R01528 (LOCK900_0258, LOCK900_1670), as in step 3 of module M00006. Alternatively: Reaction R10221 (LOCK900_0258, LOCK900_1670), as in step 3 of module M00006.
(4) D-Ribulose 5-phosphate <=> D-Xylulose 5-phosphate (R01529, EC 5.1.3.1). Catalysed by ribulose-phosphate 3-epimerase: LOCK900_1608, LOCK900_2136.
(5) From the product of step 3: D-Ribulose 5-phosphate <=> D-Ribose 5-phosphate. D-Ribose 5-phosphate <=> D-Ribulose 5-phosphate (R01056, EC 5.3.1.6). Catalysed by ribose 5-phosphate isomerase A: LOCK900_2693.
(6) D-Ribose 5-phosphate + D-Xylulose 5-phosphate <=> Sedoheptulose 7-phosphate + D-Glyceraldehyde 3-phosphate. Reaction R01641. No gene is listed for this step.
(7) Sedoheptulose 7-phosphate + D-Glyceraldehyde 3-phosphate <=> D-Erythrose 4-phosphate + D-Fructose 6-phosphate. Reaction R08575. No gene is listed for this step.
(8) D-Erythrose 4-phosphate + D-Xylulose 5-phosphate <=> D-Fructose 6-phosphate + D-Glyceraldehyde 3-phosphate. Reaction R01067. No gene is listed for this step.
(9) D-Fructose 6-phosphate <=> alpha-D-Glucose 6-phosphate. alpha-D-Glucose 6-phosphate <=> D-Fructose 6-phosphate (R13199, EC 5.3.1.9). Catalysed by glucose-6-phosphate isomerase: LOCK900_1052.
(10) alpha-D-Glucose 6-phosphate <=> beta-D-Glucose 6-phosphate (R02739, EC 5.3.1.9). Catalysed by glucose-6-phosphate isomerase: LOCK900_1052.

Formaldehyde assimilation, ribulose monophosphate pathway (module M00345, partly present):
(1) D-Ribulose 5-phosphate + Formaldehyde <=> D-arabino-Hex-3-ulose 6-phosphate. Reaction R05338. No gene is listed for this step.
(2) D-arabino-Hex-3-ulose 6-phosphate <=> D-Fructose 6-phosphate (R05339, EC 5.3.1.27). Catalysed by 6-phospho-3-hexuloisomerase: LOCK900_2137.
(3) D-Fructose 6-phosphate => D-Fructose 1,6-bisphosphate. ATP + D-Fructose 6-phosphate <=> ADP + D-Fructose 1,6-bisphosphate (R00756, EC 2.7.1.11). Catalysed by 6-phosphofructokinase 1: LOCK900_1344.
(4) D-Fructose 1,6-bisphosphate <=> D-Glyceraldehyde 3-phosphate. D-Fructose 1,6-bisphosphate <=> Glycerone phosphate + D-Glyceraldehyde 3-phosphate (R01068, EC 4.1.2.13). Catalysed by fructose-bisphosphate aldolase, class II: LOCK900_0179, LOCK900_0376, LOCK900_0389, LOCK900_0398, LOCK900_0428, LOCK900_0487.

Further reactions:
- 2-Dehydro-3-deoxy-6-phospho-D-gluconate <=> D-Glyceraldehyde 3-phosphate + Pyruvate (R05605, EC 4.1.2.14). Catalysed by 2-dehydro-3-deoxyphosphogluconate aldolase / (4S)-4-hydroxy-2-oxoglutarate aldolase: LOCK900_0048, LOCK900_0444.
- D-Ribose 5-phosphate <=> 5-Phospho-alpha-D-ribose 1-diphosphate. ATP + D-Ribose 5-phosphate <=> AMP + 5-Phospho-alpha-D-ribose 1-diphosphate (R01049, EC 2.7.6.1). Catalysed by ribose-phosphate pyrophosphokinase: LOCK900_2557, LOCK900_2876.
- 2-Dehydro-3-deoxy-D-gluconate => 2-Dehydro-3-deoxy-6-phospho-D-gluconate. ATP + 2-Dehydro-3-deoxy-D-gluconate <=> ADP + 2-Dehydro-3-deoxy-6-phospho-D-gluconate (R01541, EC 2.7.1.45). Catalysed by 2-dehydro-3-deoxygluconokinase: LOCK900_0049, LOCK900_0056, LOCK900_2692.
- D-Xylulose 5-phosphate => D-Glyceraldehyde 3-phosphate. D-Xylulose 5-phosphate + Orthophosphate <=> Acetyl phosphate + D-Glyceraldehyde 3-phosphate + H2O (R01621, EC 4.1.2.9). Catalysed by xylulose-5-phosphate/fructose-6-phosphate phosphoketolase: LOCK900_0186.
- D-Fructose 1,6-bisphosphate => D-Fructose 6-phosphate. D-Fructose 1,6-bisphosphate + H2O <=> D-Fructose 6-phosphate + Orthophosphate (R00762, EC 3.1.3.11). Catalysed by fructose-1,6-bisphosphatase III: LOCK900_1983.
- alpha-D-Glucose 6-phosphate <=> beta-D-Fructose 6-phosphate (R02740, EC 5.3.1.9). Catalysed by glucose-6-phosphate isomerase: LOCK900_1052.
- D-Gluconic acid => 6-Phospho-D-gluconate. ATP + D-Gluconic acid <=> ADP + 6-Phospho-D-gluconate (R01737, EC 2.7.1.12). Catalysed by gluconokinase: LOCK900_0260.
- D-Ribose <=> D-Ribose 5-phosphate. ATP + D-Ribose <=> ADP + D-Ribose 5-phosphate (R01051, EC 2.7.1.15). Catalysed by ribokinase: LOCK900_0359.
- alpha-D-Ribose 1-phosphate <=> D-Ribose 5-phosphate (R01057, EC 5.4.2.2, 5.4.2.7). Catalysed by phosphoglucomutase: LOCK900_0880; phosphopentomutase: LOCK900_0298, LOCK900_2320.
- beta-D-Glucose <=> D-Glucono-1,5-lactone. beta-D-Glucose + NAD+ <=> D-Glucono-1,5-lactone + NADH + H+ (R01520, EC 1.1.1.47). Catalysed by glucose 1-dehydrogenase: LOCK900_2149.
- beta-D-Glucose <=> D-Glucono-1,5-lactone. beta-D-Glucose + NADP+ <=> D-Glucono-1,5-lactone + NADPH + H+ (R01521, EC 1.1.1.47). Catalysed by glucose 1-dehydrogenase: LOCK900_2149.
- 2-Deoxy-D-ribose 1-phosphate <=> 2-Deoxy-D-ribose 5-phosphate (R02749, EC 5.4.2.7). Catalysed by phosphopentomutase: LOCK900_0298, LOCK900_2320.
- 2-Deoxy-D-ribose 5-phosphate <=> D-Glyceraldehyde 3-phosphate. 2-Deoxy-D-ribose 5-phosphate <=> D-Glyceraldehyde 3-phosphate + Acetaldehyde (R01066, EC 4.1.2.4). Catalysed by deoxyribose-phosphate aldolase: LOCK900_0008, LOCK900_0297.
- Deoxyribose <=> 2-Deoxy-D-ribose 5-phosphate. 2-Deoxy-D-ribose 5-phosphate + ADP <=> Deoxyribose + ATP (R02750, EC 2.7.1.15). Catalysed by ribokinase: LOCK900_0359.

Modules complete in this genome:
- Glucuronate degradation, glucuronate => pyruvate + glyceraldehyde-3P (M00061)
- PRPP biosynthesis, ribose-5P => PRPP (M00005)
- Pentose phosphate pathway, oxidative phase, glucose-6P => ribulose-5P (M00006)
